beta-Alanine metabolism in Brucella abortus biovar 1 (strain 9-941)
Subsystem of Path2Models BMID000000141881, a genome-scale metabolic model of Brucella abortus biovar 1 (strain 9-941). It holds 15 reactions and 18 genes.
The model assigns no subsystems; reactions are grouped by the KEGG pathway of their KEGG reaction, so a group may be only a fragment of its pathway. Arrows are two-way because the pipeline did not curate directions.

1. Propanoyl-CoA:(acceptor) 2,3-oxidoreductase, EC 1.3.8.7, 1.3.99.3
   H(+) + propionyl-CoA(4-) + FAD <=> H(+) + FADH2 + acryloyl-CoA(4-)  (intracellular)
   Genes: BruAb1_0435 or BruAb2_0437

2. 3-Hydroxypropionyl-CoA hydro-lyase, EC 4.2.1.116, 4.2.1.17
   H2O + acryloyl-CoA(4-) <=> 3-hydroxypropanoyl-CoA(4-)  (intracellular)
   Genes: BruAb1_2157 or BruAb2_0439 or MetaCyc_GJC2_2207_MONOMER

3. R03158, EC 3.1.2.4
   H(+) + CoA + 3-hydroxypropanoate <=> 3-hydroxypropanoyl-CoA(4-) + H2O  (intracellular)

4. (R)-Pantoate:beta-alanine ligase (AMP-forming), EC 6.3.2.1
   H(+) + diphosphate(3-) + AMP + (R)-pantothenate <=> beta-alanine zwitterion + ATP + (R)-pantoate  (intracellular)
   Genes: BruAb1_0355 or MetaCyc_GJC2_361_MONOMER

5. L-Alanine:3-oxopropanoate aminotransferase, EC 2.6.1.18
   3-oxopropanoate + L-alanine zwitterion <=> beta-alanine zwitterion + pyruvate  (intracellular)
   Genes: BruAb2_0307 or MetaCyc_GJC2_2516_MONOMER

6. 3-aminopropanal:NAD+ oxidoreductase, EC 1.2.1.-, 1.2.1.19, 1.2.1.3, 1.2.1.5, 1.2.1.8
   H2O + 3-ammoniopropanal + NAD(+) <=> 2 H(+) + NADH(2-) + beta-alanine zwitterion  (intracellular)
   Genes: BruAb1_0205 or BruAb2_0325 or BruAb2_0555 or BruAb2_0954

7. beta-alanine:2-oxoglutarate aminotransferase, EC 2.6.1.19, 2.6.1.55
   3-oxopropanoate + L-glutamate <=> beta-alanine zwitterion + 2-oxoglutarate  (intracellular)
   Genes: BruAb2_0307

8. N-Carbamoyl-beta-alanine amidohydrolase, EC 3.5.1.6
   2 H(+) + H2O + N-carbamoyl-beta-alaninate <=> CO(2) + beta-alanine zwitterion + NH4(+)  (intracellular)

9. 3-Oxopropanoate:NAD+ oxidoreductase (decarboxylating, CoA-acetylating), EC 1.2.1.-, 1.2.1.18, 1.2.1.27
   CoA + 3-oxopropanoate + NAD(+) <=> NADH(2-) + CO(2) + acetyl-CoA(4-)  (intracellular)
   Genes: BruAb1_1811 or MetaCyc_GJC2_1851_MONOMER

10. 3-Oxopropanoate:NADP+ oxidoreductase (decarboxylating, CoA-acetylating), EC 1.2.1.-, 1.2.1.18
   CO(2) + acetyl-CoA(4-) + NADPH <=> CoA + 3-oxopropanoate + NADP(+)  (intracellular)
   Genes: BruAb1_1811

11. 3-hydroxypropanoate:NAD+ oxidoreductase, EC 1.1.1.59
   H(+) + NADH(2-) + 3-oxopropanoate <=> NAD(+) + 3-hydroxypropanoate  (intracellular)
   Genes: MetaCyc_GJC2_2484_MONOMER

12. 4-aminobutanal:NAD+ 1-oxidoreductase, EC 1.2.1.-, 1.2.1.19, 1.2.1.3
   H2O + 4-ammoniobutanal + NAD(+) <=> 2 H(+) + NADH(2-) + 4-aminobutanoate  (intracellular)
   Genes: BruAb1_0205 or BruAb2_0325 or BruAb2_0555 or BruAb2_0954

13. 5,6-Dihydrouracil:NAD+ oxidoreductase, EC 1.3.1.1
   H(+) + NADH(2-) + uracil <=> 5,6-dihydrouracil + NAD(+)  (intracellular)
   Genes: MetaCyc_GJC2_314_MONOMER

14. 5,6-Dihydrouracil:NADP+ oxidoreductase, EC 1.3.1.1, 1.3.1.2
   H(+) + uracil + NADPH <=> NADP(+) + 5,6-dihydrouracil  (intracellular)
   Genes: MetaCyc_GJC2_314_MONOMER

15. 5,6-Dihydrouracil amidohydrolase, EC 3.5.2.2
   H2O + 5,6-dihydrouracil <=> H(+) + N-carbamoyl-beta-alaninate  (intracellular)
   Genes: MetaCyc_GJC2_2760_MONOMER